# 2-Oxocarboxylic acid metabolism - Actinomyces israelii
KEGG pathway air01210
Organism: Actinomyces israelii (Prokaryotes > Bacteria > Actinomycetota > Actinomyces)
Genes are placed on KEGG's reference pathway by orthology. The organism may not use every step.
Class: Pathway map

2-Oxocarboxylic acids, also called 2-oxo acids and alpha-keto acids, are the most elementary set of metabolites that includes pyruvate (2-oxopropanoate), 2-oxobutanoate, oxaloacetate (2-oxosuccinate) and 2-oxoglutarate. This diagram illustrates the architecture of chain extension and modification reaction modules for 2-oxocarboxylic acids. The chain extension module RM001 is a tricarboxylic pathway where acetyl-CoA derived carbon is used to extend the chain length by one. The chain modification modules RM002 (including RM032) and RM033, together with a reductive amination step (RC00006 or RC00036), generate basic and branched-chain amino acids, respectively. The modification module RM030 is used in the biosynthesis of glucosinolates, a class of plant secondary metabolites, for conversion to oxime followed by addition of thio-glucose moiety. Furthermore, the chain extension from 2-oxoadipate to 2-oxosuberate is followed by coenzyme B biosynthesis in methonogenic archaea.

Valine/isoleucine biosynthesis, pyruvate => valine / 2-oxobutanoate => isoleucine (module M00019, complete in this genome)
(1) Pyruvate => (S)-2-Acetolactate. (S)-2-Acetolactate + CO2 <=> 2 Pyruvate (R00226, EC 2.2.1.6). Catalysed by acetolactate synthase I/II/III large subunit: ilvB1 (AIF0345_1249), ilvB1 (NCTC12972_00405); acetolactate synthase I/III small subunit: ilvH (AIF0345_1250), ilvH (NCTC12972_00406).
(2) (S)-2-Acetolactate <=> 3-Hydroxy-3-methyl-2-oxobutanoic acid (R05071, EC 1.1.1.86). Catalysed by ketol-acid reductoisomerase: ilvC (AIF0345_1251), ilvC (NCTC12972_00407).
(3) 3-Hydroxy-3-methyl-2-oxobutanoic acid => (R)-2,3-Dihydroxy-3-methylbutanoate. (R)-2,3-Dihydroxy-3-methylbutanoate + NADP+ <=> 3-Hydroxy-3-methyl-2-oxobutanoic acid + NADPH + H+ (R04440, EC 1.1.1.86). Catalysed by ketol-acid reductoisomerase: ilvC.
  Alternative to steps 2-3: (S)-2-Acetolactate => (R)-2,3-Dihydroxy-3-methylbutanoate. (R)-2,3-Dihydroxy-3-methylbutanoate + NADP+ <=> (S)-2-Acetolactate + NADPH + H+ (R04439, EC 1.1.1.86). Catalysed by ketol-acid reductoisomerase: ilvC.
(4) (R)-2,3-Dihydroxy-3-methylbutanoate => 3-Methyl-2-oxobutanoic acid. (R)-2,3-Dihydroxy-3-methylbutanoate <=> 3-Methyl-2-oxobutanoic acid + H2O (R04441, EC 4.2.1.9). Catalysed by dihydroxy-acid dehydratase: ilvD (AIF0345_0588), ilvD (NCTC12972_00044).
(5) 3-Methyl-2-oxobutanoic acid <=> L-Valine. L-Valine + 2-Oxoglutarate <=> 3-Methyl-2-oxobutanoic acid + L-Glutamate (R01214, EC 2.6.1.42). Catalysed by branched-chain amino acid aminotransferase: ilvE (AIF0345_1277), ilvE (NCTC12972_00413).
(6) New starting compound: 2-Oxobutanoate => (S)-2-Aceto-2-hydroxybutanoate. Pyruvate + 2-Oxobutanoate <=> (S)-2-Aceto-2-hydroxybutanoate + CO2 (R08648, EC 2.2.1.6). Catalysed by acetolactate synthase I/II/III large subunit: ilvB1; acetolactate synthase I/III small subunit: ilvH.
(7) (S)-2-Aceto-2-hydroxybutanoate <=> (R)-3-Hydroxy-3-methyl-2-oxopentanoate (R05069, EC 1.1.1.86). Catalysed by ketol-acid reductoisomerase: ilvC.
(8) (R)-3-Hydroxy-3-methyl-2-oxopentanoate => (R)-2,3-Dihydroxy-3-methylpentanoate. (R)-2,3-Dihydroxy-3-methylpentanoate + NADP+ <=> (R)-3-Hydroxy-3-methyl-2-oxopentanoate + NADPH + H+ (R05068, EC 1.1.1.86). Catalysed by ketol-acid reductoisomerase: ilvC.
(9) (R)-2,3-Dihydroxy-3-methylpentanoate => (S)-3-Methyl-2-oxopentanoic acid. (R)-2,3-Dihydroxy-3-methylpentanoate <=> (S)-3-Methyl-2-oxopentanoic acid + H2O (R05070, EC 4.2.1.9). Catalysed by dihydroxy-acid dehydratase: ilvD.
(10) (S)-3-Methyl-2-oxopentanoic acid <=> L-Isoleucine. L-Isoleucine + 2-Oxoglutarate <=> (S)-3-Methyl-2-oxopentanoic acid + L-Glutamate (R02199, EC 2.6.1.42). Catalysed by branched-chain amino acid aminotransferase: ilvE.

Citrate cycle, first carbon oxidation, oxaloacetate => 2-oxoglutarate (module M00010, complete in this genome)
(1) Oxaloacetate + Acetyl-CoA => Citrate. Citrate + CoA <=> Acetyl-CoA + H2O + Oxaloacetate (R00351, EC 2.3.3.1). Catalysed by citrate synthase: gltA2 (AIF0345_0702), gltA2 (NCTC12972_00115).
(2) Citrate => Isocitrate. Citrate <=> cis-Aconitate + H2O (R01325, EC 4.2.1.3). Catalysed by aconitate hydratase: acnA (NCTC12972_00952); aconitate hydratase A / 2-methylisocitrate dehydratase: acnA (AIF0345_1846). Then: Isocitrate <=> cis-Aconitate + H2O (R01900, EC 4.2.1.3). Catalysed by aconitate hydratase: acnA; aconitate hydratase A / 2-methylisocitrate dehydratase: acnA. Alternatively: Citrate <=> Isocitrate (R01324, EC 4.2.1.3). Catalysed by aconitate hydratase: acnA; aconitate hydratase A / 2-methylisocitrate dehydratase: acnA.
(3) Isocitrate => 2-Oxoglutarate. Isocitrate + NADP+ <=> Oxalosuccinate + NADPH + H+ (R01899, EC 1.1.1.42). Catalysed by isocitrate dehydrogenase: icd (AIF0345_0933), icd (NCTC12972_00264). Then: Oxalosuccinate <=> 2-Oxoglutarate + CO2 (R00268, EC 1.1.1.42). Catalysed by isocitrate dehydrogenase: icd. Alternatively: Isocitrate + NADP+ <=> 2-Oxoglutarate + CO2 + NADPH + H+ (R00267, EC 1.1.1.42). Catalysed by isocitrate dehydrogenase: icd.

Ornithine biosynthesis, glutamate => ornithine (module M00028, complete in this genome)
(1) L-Glutamate => N-Acetyl-L-glutamate. Acetyl-CoA + L-Glutamate <=> CoA + N-Acetyl-L-glutamate (R00259, EC 2.3.1.1). Catalysed by amino-acid N-acetyltransferase: argA (AIF0345_2661); glutamate N-acetyltransferase / amino-acid N-acetyltransferase: argJ (NCTC12972_00649).
(2) N-Acetyl-L-glutamate => N-Acetyl-L-glutamate 5-phosphate. ATP + N-Acetyl-L-glutamate <=> ADP + N-Acetyl-L-glutamate 5-phosphate (R02649, EC 2.7.2.8). Catalysed by acetylglutamate kinase: argB (AIF0345_1227), argB (NCTC12972_00650).
(3) N-Acetyl-L-glutamate 5-phosphate => N-Acetyl-L-glutamate 5-semialdehyde. N-Acetyl-L-glutamate 5-semialdehyde + Orthophosphate + NADP+ <=> N-Acetyl-L-glutamate 5-phosphate + NADPH + H+ (R03443, EC 1.2.1.38). Catalysed by N-acetyl-gamma-glutamyl-phosphate reductase: argC (AIF0345_1225), argC (NCTC12972_00648).
(4) N-Acetyl-L-glutamate 5-semialdehyde => N-Acetylornithine. N-Acetylornithine + 2-Oxoglutarate <=> N-Acetyl-L-glutamate 5-semialdehyde + L-Glutamate (R02283, EC 2.6.1.11). Catalysed by acetylornithine/N-succinyldiaminopimelate aminotransferase: argD (AIF0345_1228), argD (NCTC12972_00651).
(5) N-Acetylornithine => L-Ornithine. N-Acetylornithine + L-Glutamate <=> L-Ornithine + N-Acetyl-L-glutamate (R02282, EC 2.3.1.35). Catalysed by glutamate N-acetyltransferase / amino-acid N-acetyltransferase: argJ.

Leucine biosynthesis, 2-oxoisovalerate => 2-oxoisocaproate (module M00432, complete in this genome)
(1) 3-Methyl-2-oxobutanoic acid + Acetyl-CoA => alpha-Isopropylmalate. alpha-Isopropylmalate + CoA <=> Acetyl-CoA + 3-Methyl-2-oxobutanoic acid + H2O (R01213, EC 2.3.3.13). Catalysed by 2-isopropylmalate synthase: cimA (AIF0345_1285), leuA (AIF0345_1911), leuA (NCTC12972_01013).
(2) alpha-Isopropylmalate => (2R,3S)-3-Isopropylmalate. alpha-Isopropylmalate <=> 2-Isopropylmaleate + H2O (R03968, EC 4.2.1.33). Catalysed by 3-isopropylmalate/(R)-2-methylmalate dehydratase large subunit: leuC (AIF0345_2004), leuC (NCTC12972_01132); 3-isopropylmalate/(R)-2-methylmalate dehydratase small subunit: leuD (AIF0345_2003), leuD (NCTC12972_01131). Then: (2R,3S)-3-Isopropylmalate <=> 2-Isopropylmaleate + H2O (R04001, EC 4.2.1.33). Catalysed by 3-isopropylmalate/(R)-2-methylmalate dehydratase large subunit: leuC; 3-isopropylmalate/(R)-2-methylmalate dehydratase small subunit: leuD.
(3) (2R,3S)-3-Isopropylmalate => 4-Methyl-2-oxopentanoate. (2R,3S)-3-Isopropylmalate + NAD+ <=> (2S)-2-Isopropyl-3-oxosuccinate + NADH + H+ (R04426, EC 1.1.1.85). Catalysed by 3-isopropylmalate dehydrogenase: leuB (AIF0345_1275), leuB (NCTC12972_00410). Then: 4-Methyl-2-oxopentanoate + CO2 <=> (2S)-2-Isopropyl-3-oxosuccinate (R01652). Non-enzymatic.

Isoleucine biosynthesis, pyruvate => 2-oxobutanoate (module M00535, partly present)
(1) Pyruvate => (R)-2-Methylmalate. Reaction R07399. No gene is listed for this step.
(2) (R)-2-Methylmalate => 2-Methylmaleate. (R)-2-Methylmalate <=> 2-Methylmaleate + H2O (R03896, EC 4.2.1.35). Catalysed by 3-isopropylmalate/(R)-2-methylmalate dehydratase large subunit: leuC; 3-isopropylmalate/(R)-2-methylmalate dehydratase small subunit: leuD.
(3) 2-Methylmaleate => D-erythro-3-Methylmalate. 2-Methylmaleate + H2O <=> D-erythro-3-Methylmalate (R03898, EC 4.2.1.35). Catalysed by 3-isopropylmalate/(R)-2-methylmalate dehydratase large subunit: leuC; 3-isopropylmalate/(R)-2-methylmalate dehydratase small subunit: leuD.
(4) D-erythro-3-Methylmalate => 2-Oxobutanoate. 2-Oxobutanoate + CO2 + NADH + H+ <=> D-erythro-3-Methylmalate + NAD+ (R00994, EC 1.1.1.85). Catalysed by 3-isopropylmalate dehydrogenase: leuB.

Further reactions
  L-Aspartate => 4-Phospho-L-aspartate. ATP + L-Aspartate <=> ADP + 4-Phospho-L-aspartate (R00480, EC 2.7.2.4). Catalysed by aspartate kinase: ask (AIF0345_3064), lysC (NCTC12972_01796).
  4-Phospho-L-aspartate => L-Aspartate 4-semialdehyde. L-Aspartate 4-semialdehyde + Orthophosphate + NADP+ <=> 4-Phospho-L-aspartate + NADPH + H+ (R02291, EC 1.2.1.11). Catalysed by aspartate-semialdehyde dehydrogenase: asd (AIF0345_3063), asd (NCTC12972_01795).
  Links 2-Oxoglutarate + L-Phenylalanine and L-Glutamate + Phenylpyruvate. L-Phenylalanine + 2-Oxoglutarate <=> Phenylpyruvate + L-Glutamate (R00694, EC 2.6.1.1). Catalysed by aspartate aminotransferase: aspC1 (AIF0345_2564), NCTC12972_01503.
  Links 2-Oxoglutarate + L-Tyrosine and L-Glutamate + 3-(4-Hydroxyphenyl)pyruvate. L-Tyrosine + 2-Oxoglutarate <=> 3-(4-Hydroxyphenyl)pyruvate + L-Glutamate (R00734, EC 2.6.1.1). Catalysed by aspartate aminotransferase: aspC1, NCTC12972_01503.
  2-Oxoglutarate => Succinyl-CoA. 2-Oxoglutarate + CoA + NAD+ <=> Succinyl-CoA + CO2 + NADH + H+ (R08549, EC 1.2.1.105). Catalysed by dihydrolipoyl dehydrogenase: pdhD (AIF0345_1541), pdhD (NCTC12972_00735); multifunctional 2-oxoglutarate metabolism enzyme: kgd (AIF0345_0945), kgd (NCTC12972_00272).
  2-Oxoadipate => Glutaryl-CoA. 2-Oxoadipate + CoA + NAD+ <=> Glutaryl-CoA + CO2 + NADH + H+ (R01933, EC 1.2.1.-). Catalysed by dihydrolipoyl dehydrogenase: pdhD.
  2-Oxoadipate <=> L-2-Aminoadipate. L-2-Aminoadipate + 2-Oxoglutarate <=> 2-Oxoadipate + L-Glutamate (R01939, EC 2.6.1.39). Catalysed by 2-aminoadipate transaminase: lysN (AIF0345_3304), lysN (NCTC12972_01909).
  Pyruvate => Acetyl-CoA. Pyruvate + CoA + NAD+ <=> Acetyl-CoA + CO2 + NADH + H+ (R00209, EC 1.2.1.104). Catalysed by pyruvate dehydrogenase E1 component: aceE (AIF0345_1472), aceE (NCTC12972_00708); dihydrolipoyl dehydrogenase: pdhD; pyruvate dehydrogenase E2 component (dihydrolipoyllysine-residue acetyltransferase): dlaT (NCTC12972_00734).
  Pyruvate => Acetyl-CoA. 2 Reduced ferredoxin + Acetyl-CoA + CO2 + 2 H+ <=> 2 Oxidized ferredoxin + Pyruvate + CoA (R01196, EC 1.2.7.1). Catalysed by pyruvate ferredoxin oxidoreductase alpha subunit: porA (NCTC12972_00899); pyruvate ferredoxin oxidoreductase beta subunit: porB (NCTC12972_00898); pyruvate ferredoxin oxidoreductase gamma subunit: porC (NCTC12972_00900).
  (S)-2-Acetolactate => (R)-Acetoin. (S)-2-Acetolactate <=> (R)-Acetoin + CO2 (R02948, EC 4.1.1.5). Catalysed by acetolactate decarboxylase: budA (AIF0345_3175).
  3-Methyl-2-oxobutanoic acid => 2-Methylpropanoyl-CoA. 3-Methyl-2-oxobutanoic acid + CoA + NAD+ <=> 2-Methylpropanoyl-CoA + CO2 + NADH + H+ (R01210, EC 1.2.1.25). Catalysed by dihydrolipoyl dehydrogenase: pdhD.
  2-Oxobutanoate => Propanoyl-CoA. 2 Oxidized ferredoxin + 2-Oxobutanoate + CoA <=> 2 Reduced ferredoxin + Propanoyl-CoA + CO2 + 2 H+ (R01199, EC 1.2.7.1). Catalysed by pyruvate ferredoxin oxidoreductase alpha subunit: porA; pyruvate ferredoxin oxidoreductase beta subunit: porB; pyruvate ferredoxin oxidoreductase gamma subunit: porC.
  2-Oxobutanoate <=> (S)-2-Aminobutanoate. (S)-2-Aminobutanoate + 2-Oxoglutarate <=> 2-Oxobutanoate + L-Glutamate (R10991, EC 2.6.1.42). Catalysed by branched-chain amino acid aminotransferase: ilvE.
  (S)-3-Methyl-2-oxopentanoic acid => (S)-2-Methylbutanoyl-CoA. (S)-3-Methyl-2-oxopentanoic acid + CoA + NAD+ <=> (S)-2-Methylbutanoyl-CoA + CO2 + NADH + H+ (R03171, EC 1.2.1.25). Catalysed by dihydrolipoyl dehydrogenase: pdhD.
  Oxaloacetate <=> L-Aspartate. L-Aspartate + 2-Oxoglutarate <=> Oxaloacetate + L-Glutamate (R00355, EC 2.6.1.1). Catalysed by aspartate aminotransferase: aspC1, NCTC12972_01503.
  alpha-Isopropylmalate => (2R,3S)-3-Isopropylmalate. (2R,3S)-3-Isopropylmalate <=> alpha-Isopropylmalate (R10170, EC 4.2.1.33). Catalysed by 3-isopropylmalate/(R)-2-methylmalate dehydratase large subunit: leuC; 3-isopropylmalate/(R)-2-methylmalate dehydratase small subunit: leuD.
  (2R,3S)-3-Isopropylmalate => 4-Methyl-2-oxopentanoate. (2R,3S)-3-Isopropylmalate + NAD+ <=> 4-Methyl-2-oxopentanoate + CO2 + NADH + H+ (R10052, EC 1.1.1.85). Catalysed by 3-isopropylmalate dehydrogenase: leuB.
  4-Methyl-2-oxopentanoate <=> L-Leucine. L-Leucine + 2-Oxoglutarate <=> 4-Methyl-2-oxopentanoate + L-Glutamate (R01090, EC 2.6.1.42). Catalysed by branched-chain amino acid aminotransferase: ilvE.
  4-Methyl-2-oxopentanoate => 3-Methylbutanoyl-CoA. 4-Methyl-2-oxopentanoate + CoA + NAD+ <=> 3-Methylbutanoyl-CoA + CO2 + NADH + H+ (R01651, EC 1.2.1.25). Catalysed by dihydrolipoyl dehydrogenase: pdhD.
  L-Alanine <=> Pyruvate. L-Alanine + Glyoxylate <=> Pyruvate + Glycine (R00369, EC 2.6.1.-). Catalysed by 2-aminoadipate transaminase: lysN.
  2-(2'-Methylthio)ethylmalic acid <=> 3-(2'-Methylthio)ethylmalic acid (R08620, EC 4.2.1.170). Catalysed by 3-isopropylmalate/(R)-2-methylmalate dehydratase large subunit: leuC.
  Links 2-Oxo-5-methylthiopentanoic acid and Homomethionine. 2-Oxo-5-methylthiopentanoic acid + L-Amino acid <=> Homomethionine + 2-Oxo acid (R08622, EC 2.6.1.-). Catalysed by branched-chain amino acid aminotransferase: ilvE.
  2-(3'-Methylthio)propylmalic acid <=> 3-(3'-Methylthio)propylmalic acid (R08624, EC 4.2.1.170). Catalysed by 3-isopropylmalate/(R)-2-methylmalate dehydratase large subunit: leuC.
  Links 2-Oxo-6-methylthiohexanoic acid and Dihomomethionine. 2-Oxo-6-methylthiohexanoic acid + L-Amino acid <=> Dihomomethionine + 2-Oxo acid (R08626, EC 2.6.1.-). Catalysed by branched-chain amino acid aminotransferase: ilvE.
  2-(4'-Methylthio)butylmalic acid <=> 3-(4'-Methylthio)butylmalic acid (R08628, EC 4.2.1.170). Catalysed by 3-isopropylmalate/(R)-2-methylmalate dehydratase large subunit: leuC.
  2-(5'-Methylthio)pentylmalic acid <=> 3-(5'-Methylthio)pentylmalic acid (R08634, EC 4.2.1.170). Catalysed by 3-isopropylmalate/(R)-2-methylmalate dehydratase large subunit: leuC.
  2-(6'-Methylthio)hexylmalic acid <=> 3-(6'-Methylthio)hexylmalic acid (R08641, EC 4.2.1.170). Catalysed by 3-isopropylmalate/(R)-2-methylmalate dehydratase large subunit: leuC.
  2-(7'-Methylthio)heptylmalic acid <=> 3-(7'-Methylthio)heptylmalic acid (R08645, EC 4.2.1.170). Catalysed by 3-isopropylmalate/(R)-2-methylmalate dehydratase large subunit: leuC.

Modules complete in this genome
  Valine/isoleucine biosynthesis, pyruvate => valine / 2-oxobutanoate => isoleucine (M00019)
  Ornithine biosynthesis, glutamate => ornithine (M00028)
  Citrate cycle, first carbon oxidation, oxaloacetate => 2-oxoglutarate (M00010)
  Citrate cycle, second carbon oxidation, 2-oxoglutarate => oxaloacetate (M00011)
  Leucine biosynthesis, 2-oxoisovalerate => 2-oxoisocaproate (M00432)
  Pyruvate oxidation, pyruvate => acetyl-CoA (M00307)

Related pathways
  Citrate cycle (TCA cycle); Arginine biosynthesis; Alanine, aspartate and glutamate metabolism; Glycine, serine and threonine metabolism; Cysteine and methionine metabolism; Valine, leucine and isoleucine biosynthesis; Lysine biosynthesis; Pyruvate metabolism; Propanoate metabolism; Methane metabolism
